Published model iMB745: Methanogenesis
Organism: Methanosarcina acetivorans C2A
15 reactions and 87 genes.
The model file names no subsystems; reactions are grouped by the subsystem or pathway that their identifiers have in BiGG, VMH, KEGG or MetaCyc, so a group may be only a fragment of its pathway.

- 5hbc_red + h + meoh => h2o + m5hbc in the cytoplasm. MCMMT (EC 2.1.1.246, 2.1.1.90), encoded by (mtaB or mtaB or mtaB) and (mtaC or mtaC or mtaC) and mtaA and (MA_RS00795 or MA_RS04425 or MA_RS22805).
- 5hbc_red + dms + h <=> ch4s + m5hbc in the cytoplasm. MTCMMT, encoded by (MA_RS04475 or MA_RS22925 or MA_RS23765) and (MA_RS00795 or MA_RS04425 or MA_RS22805).
- 5hbc_red [cytoplasm] + h [cytoplasm] + mh4spt [cytoplasm] + 2 na1 [cytoplasm] <=> h4spt [cytoplasm] + m5hbc [cytoplasm] + 2 na1 [extracellular]. MTSPCMMT, encoded by (MA_RS00795 or MA_RS04425 or MA_RS22805) and mtrH and mtrG and mtrF and mtrA and MA_RS01450 and mtrC and mtrD and mtrE.
- accoa + 2 fdox + h2o + h4spt => co2 + coa + 2 fdred + 2 h + mh4spt in the cytoplasm. CODHr, encoded by (cdhA or cdhA or cdhA) and (cdhB or cdhB) and (cdhC or cdhC) and (MA_RS05295 or MA_RS20150) and (cdhD or cdhD) and (acsC or acsC). Closed in the default model.
- co2 + 2 fdred + h + mfr(b) <=> 2 fdox + formmfr(b) + h2o in the cytoplasm. FMFD b, encoded by (MA_RS01620 and MA_RS01625 and MA_RS01630 and MA_RS01635 and MA_RS01640 and MA_RS01645) or (MA_RS21785 and MA_RS21790 and MA_RS21795 and MA_RS21800 and (MA_RS21805 or MA_RS06445)) or (MA_RS04350 and MA_RS04345 and MA_RS04340 and MA_RS04335) or (MA_RS15095 and MA_RS15100 and MA_RS15105 and MA_RS15110 and MA_RS15115 and dps) or (MA_RS03525 and MA_RS02000 and tsaA).
- formmfr(b) + h4spt + h <=> formh4spt + mfr(b) in the cytoplasm. FMFTSPFT b, encoded by fhcD.
- formh4spt + h <=> h2o + menylh4spt in the cytoplasm. MTSPC, encoded by mch.
- f420-2h2 + menylh4spt <=> f420-2 + 2 h + mleneh4spt in the cytoplasm. F4MTSPD, encoded by MA_RS23150.
- f420-2h2 [cytoplasm] + h [cytoplasm] + mphen [cytoplasm] <=> f420-2 [cytoplasm] + 2 h [extracellular] + mphenh2 [cytoplasm]. F4D, encoded by MA1494 and fpoA and fpoB and fpoC and fpoD and fpoH and fpoI and MA1501 and MA1502 and fpoK and fpoL and fpoM and fpoN and (fpoO or MA1509) and fpoF.
- f420-2h2 + mleneh4spt <=> f420-2 + h + mh4spt in the cytoplasm. F4MTSPR, encoded by mer.
- 2 h [cytoplasm] + hsfd [cytoplasm] + mphenh2 [cytoplasm] => cob [cytoplasm] + com [cytoplasm] + 2 h [extracellular] + mphen [cytoplasm]. HDR, encoded by (MA_RS02750 or hdrD) and hdrE.
- cob + mcom => ch4 + hsfd in the cytoplasm. MCR, encoded by mcrA and mcrG and mcrC and mcrD and mcrB.
- 5hbc_red + h + tma => dma + m5hbc in the cytoplasm. TMAMT (EC 2.1.1.247, 2.1.1.250), encoded by (MA_RS00795 or MA_RS04425 or MA_RS22805) and (mttB or mttB) and (MA_RS02775 or MA_RS04820) and (mtaA or mtbA).
- 5hbc_red + dma + h => m5hbc + mma in the cytoplasm. DMAMT (EC 2.1.1.247, 2.1.1.249), encoded by mtbA and (mtbB or mtbB or mtbB) and (mtbC or mtbC or mtbC) and (MA_RS00795 or MA_RS04425 or MA_RS22805).
- 5hbc_red + h + mma => m5hbc + nh4 in the cytoplasm. MMAMT (EC 2.1.1.247, 2.1.1.248), encoded by (MA0144 or MA2972) and (MA_RS00765 or MA_RS15570) and mtbA and (MA_RS00795 or MA_RS04425 or MA_RS22805).